One subsystem of KBase model GCF_000619905.2, a genome-scale metabolic model of Nitrosospira briensis C-128: 21 reactions and 12 genes.
The model file names no subsystems; reactions are grouped by the subsystem or pathway that their identifiers have in BiGG, VMH, KEGG or MetaCyc, so a group may be only a fragment of its pathway.

- 4 H+ + UroporphyrinogenI <-> 4 CO2 + CoproporphyrinogenI in the cytosol. Uroporphyrinogen I carboxy-lyase (EC 4.1.1.37), encoded by F822_RS04700.
- 2 5-Aminolevulinate -> 2 H2O + H+ + Porphobilinogen in the cytosol. 5-aminolevulinate hydro-lyase (adding 5-aminolevulinate and cyclizing; porphobilinogen-forming) (EC 4.2.1.24), encoded by F822_RS11860.
- H2O + 4 Porphobilinogen -> 4 NH3 + Hydroxymethylbilane in the cytosol. porphobilinogen:(4-[2-carboxyethyl]-3-[carboxymethyl]pyrrol-2-yl)methyltransferase (hydrolysing) (EC 2.5.1.61, 4.3.1.8), encoded by F822_RS08415.
- Hydroxymethylbilane <-> H2O + UroporphyrinogenIII in the cytosol. Hydroxymethylbilane hydro-lyase(cyclizing) (EC 4.2.1.75), encoded by F822_RS08420.
- 4 H+ + UroporphyrinogenIII <-> 4 CO2 + CoproporphyrinogenIII in the cytosol. Uroporphyrinogen-III carboxy-lyase (EC 4.1.1.37), encoded by F822_RS04700.
- O2 + 2 H+ + CoproporphyrinogenIII <-> 2 H2O + 2 CO2 + ProtoporphyrinogenIX in the cytosol. Coproporphyrinogen:oxygen oxidoreductase(decarboxylating) (EC 1.3.3.3), encoded by F822_RS07425.
- 3 O2 + 2 ProtoporphyrinogenIX -> 6 H2O + 2 Protoporphyrin in the cytosol. Protoporphyrinogen-IX:oxygen oxidoreductase (EC 1.3.3.4), no gene assigned.
- Protoporphyrin + Fe2+ <-> Heme + 2 H+ in the cytosol. protoheme ferro-lyase (protoporphyrin-forming) (EC 4.99.1.1), encoded by F822_RS10115.
- H2O + Heme + Farnesyldiphosphate <-> PPi + H+ + hemeO in the cytosol. protoheme IX farnesyltransferase (EC 2.5.1.-), encoded by F822_RS07190.
- 5-Aminolevulinate <-> L-Glutamate1-semialdehyde in the cytosol. (S)-4-Amino-5-oxopentanoate 4,5-aminomutase (EC 5.4.3.8), encoded by F822_RS08845.
- NADPH + H+ + L-Glutamyl-tRNA-Glu <-> NADP + L-Glutamate1-semialdehyde + tRNA-Glu in the cytosol. L-glutamate-semialdehyde: NADP+ oxidoreductase(L-glutamyl-tRNA(Glu)-forming) (EC 1.2.1.70), encoded by F822_RS08700.
- ATP + L-Glutamate + tRNA-Glu -> PPi + AMP + H+ + L-Glutamyl-tRNA-Glu in the cytosol. L-Glutamate:tRNA(Glu) ligase (AMP-forming) (EC 6.1.1.17, 6.1.1.24), encoded by F822_RS13905.
- 2 H+ + Siroheme <-> Sirohydrochlorin + Fe2+ in the cytosol. S-Adenosyl-L-methionine:uroporphyrin-III C-methyltransferase (EC 4.99.1.4), encoded by F822_RS10670.
- O2 + 4 H+ + 4 Fe2+ <-> 2 H2O + 4 fe3 in the cytosol. Fe(II):oxygen oxidoreductase (EC 1.16.3.1), encoded by F822_RS02095.
- ATP + H+ + Cobinamide -> Triphosphate + Adenosyl cobinamide in the cytosol. ATP:cobinamide Cobeta-adenosyltransferase (EC 2.5.1.17), no gene assigned.
- ATP + Adenosyl cobinamide -> ADP + H+ + Adenosyl cobinamide phosphate in the cytosol. Adenosyl cobinamide kinase (EC 2.7.1.156), no gene assigned.
- GTP + Adenosyl cobinamide phosphate -> PPi + H+ + Adenosylcobinamide-GDP in the cytosol. Adenosyl cobinamide phosphate guanyltransferase (EC 2.7.7.62), no gene assigned.
- alpha-Ribazole + Adenosylcobinamide-GDP -> H+ + GMP + Calomide in the cytosol. Adenosylcobalamin 5'-phosphate synthase (EC 2.7.8.26), no gene assigned.
- NAD + Precorrin 2 -> NADH + 2 H+ + Sirohydrochlorin in the cytosol. S-Adenosyl-L-methionine:uroporphyrin-III C-methyltransferase (EC 1.3.1.76), no gene assigned.
- Nicotinate ribonucleotide + Dimethylbenzimidazole -> H+ + Niacin + alpha-Ribazole 5'-phosphate in the cytosol. Nicotinate-nucleotide:dimethylbenzimidazole phospho-D-ribosyltransferase (EC 2.4.2.21), no gene assigned.
- H2O + alpha-Ribazole 5'-phosphate -> Phosphate + alpha-Ribazole in the cytosol. alpha-ribazole 5-phosphate phosphatase (EC 3.1.3.73), no gene assigned.

Genes: F822_RS04700, F822_RS08415, F822_RS08420, F822_RS13905, F822_RS11860, F822_RS08845, F822_RS07190, F822_RS07425, F822_RS02095, F822_RS10670, F822_RS08700, F822_RS10115

Subsystem: Porphyrin and chlorophyll metabolism